S1SBMLmodel (stellaprins/Human1_RPE-PR): Boundary conditions - essential amino acids
Organism: Homo sapiens
9 reactions.

Boundary reactions, cytosol, enters the system: L-Histidine; L-Isoleucine; L-Leucine; L-Lysine; L-Methionine; L-Phenylalanine; L-Threonine; L-Tryptophan; L-Valine.